De Novo Triacylglycerol Biosynthesis TG(8:0/21:0/18:0) (SMP0026729, PW027604)

Organism: Homo sapiens
Category: Metabolic

Summary
A triglyceride (TG, triacylglycerol, TAG, or triacylglyceride) is an ester derived from glycerol and three fatty acids. Triglycerides are the main constituents of body fat in humans and other animals, as well as vegetable fat. They are also present in the blood to enable the bidirectional transference of adipose fat and blood glucose from the liver, and are a major component of human skin oils. (Wikipedia) De novo biosynthesis of triglycerides is also known as the phosphatidic acid pathway, and it is mainly associated with the liver and adipose tissue. All membrane-localized enzymes are coloured dark green in the image. First, dihydroxyacetone phosphate (or glycerone phosphate) from glycolysis is used by the cytosolic enzyme glycerol-3-phosphate dehydrogenase [NAD(+)] to synthesize sn-glycerol 3-phosphate. Second, the mitochondrial outer membrane enzyme glycerol-3-phosphate acyltransferase esterifies an acyl-group to the sn-1 position of sn-glycerol 3-phosphate to form 1-acyl-sn-glycerol 3-phosphate (lysophosphatidic acid or LPA). The next three steps are localized to the endoplasmic reticulum membrane. The enzyme 1-acyl-sn-glycerol-3-phosphate acyltransferase converts LPA into phosphatidic acid (1,2-diacyl-sn-glycerol 3-phosphate) by esterifying an acyl-group to the sn-2 position of the glycerol backbone. Next, magnesium-dependent phosphatidate phosphatase catalyzes the conversion of phosphatidic acid into diacylglycerol. Last, the enzyme diacylglycerol O-acyltransferase synthesizes triacylglycerol from diacylglycerol and a fatty acyl-CoA.

Reactions and transport
1. NADH + Dihydroxyacetone phosphate + Hydrogen Ion => NAD + Glycerol 3-phosphate; catalysed by Glycerol-3-phosphate dehydrogenase [NAD(+)], cytoplasmic (GPD1)
2. Octanoyl-CoA + Glycerol 3-phosphate => Coenzyme A + LPA(8:0/0:0); catalysed by Glycerol-3-phosphate acyltransferase 1, mitochondrial (GPAM)
3. LPA(8:0/0:0) + Heneicosanoyl-CoA => Coenzyme A + PA(8:0/21:0); catalysed by 1-acyl-sn-glycerol-3-phosphate acyltransferase alpha (AGPAT1)
4. PA(8:0/21:0) + Water => Phosphate + DG(8:0/21:0/0:0); catalysed by Phosphatidate phosphatase LPIN1 (LPIN1)
5. Stearoyl-CoA + DG(8:0/21:0/0:0) => Coenzyme A + TG(8:0/21:0/18:0); catalysed by Diacylglycerol O-acyltransferase 1 (DGAT1)

Linked pathways
Glycolysis via Dihydroxyacetone phosphate

Proteins
Glycerol-3-phosphate acyltransferase 1, mitochondrial (GPAM, Q9HCL2); Glycerol-3-phosphate dehydrogenase [NAD(+)], cytoplasmic (GPD1, P21695); 1-acyl-sn-glycerol-3-phosphate acyltransferase alpha (AGPAT1, Q99943); Diacylglycerol O-acyltransferase 1 (DGAT1, O75907); Phosphatidate phosphatase LPIN1 (LPIN1, Q14693)

Metabolites
Coenzyme A; DG(8:0/21:0/0:0); Dihydroxyacetone phosphate; Glycerol 3-phosphate; Heneicosanoyl-CoA; Hydrogen Ion; LPA(8:0/0:0); NAD; NADH; Octanoyl-CoA; PA(8:0/21:0); Phosphate; Stearoyl-CoA; TG(8:0/21:0/18:0); Water

References
PMID 18238778, PMID 21873652, PMID 16214399, PMID 8944226, PMID 24549054, PMID 7772607, PMID 14702039, PMID 17974005